Lactobacillus nodensis DSM 19682 = JCM 14932 = NBRC 107160 (Tjmoutinho/Lactobacillus): Terpenoid backbone biosynthesis
Organism: Companilactobacillus nodensis DSM 19682 = JCM 14932 = NBRC 107160
9 reactions and 8 genes.
The model file names no subsystems; reactions are grouped by the subsystem or pathway that their identifiers have in BiGG, VMH, KEGG or MetaCyc, so a group may be only a fragment of its pathway.

1. ATP:(R)-mevalonate 5-phosphotransferase, EC 2.7.1.36
   ATP + Mevalonic acid ⇌ ADP + H+ + 5-phosphomevalonate  (cytosol)
   Genes: 1423775_._4_._peg_._1963 or 1423775_._4_._peg_._1150

2. ATP:(R)-5-phosphomevalonate phosphotransferase, EC 2.7.4.2
   ATP + H+ + 5-phosphomevalonate ⇌ ADP + 5-diphosphomevalonate  (cytosol)
   Genes: 1423775_._4_._peg_._1961

3. ATP:(R)-5-diphosphomevalonate carboxy-lyase (adding ATP; isopentenyl-diphosphate-forming), EC 4.1.1.33
   ATP + 5-diphosphomevalonate → ADP + Phosphate + CO2 + Isopentenyldiphosphate  (cytosol)
   Genes: 1423775_._4_._peg_._1962

4. Isopentenyl-diphosphate delta3-delta2-isomerase, EC 5.3.3.2
   Isopentenyldiphosphate ⇌ DMAPP  (cytosol)
   Genes: 1423775_._4_._peg_._1960

5. Dimethylallyl-diphosphate:isopentenyl-diphosphate, EC 2.5.1.1
   Isopentenyldiphosphate + DMAPP → PPi + H+ + Geranyldiphosphate  (cytosol)
   Genes: 1423775_._4_._peg_._152

6. Geranyl-diphosphate:isopentenyl-diphosphate geranyltrans-transferase, EC 2.5.1.10
   Isopentenyldiphosphate + Geranyldiphosphate → PPi + H+ + Farnesyldiphosphate  (cytosol)
   Genes: 1423775_._4_._peg_._152 or 1423775_._4_._peg_._152

7. Undecaprenyl diphosphate synthase, EC 2.5.1.31
   8 Isopentenyldiphosphate + Farnesyldiphosphate ⇌ 8 PPi + 8 H+ + Bactoprenyl diphosphate  (cytosol)
   Genes: 1423775_._4_._peg_._202

8. (2E,6E)-farnesyl-diphosphate:isopentenyl-diphosphate farnesyltranstransferase (adding 3 isopentenyl units), EC 2.5.1.83
   3 Isopentenyldiphosphate + Farnesyldiphosphate → 3 PPi + 3 H+ + all-trans-Hexaprenyl diphosphate  (cytosol)

9. (R)-Mevalonate:NAD+ oxidoreductase (CoA-acetylating), EC 1.1.1.88
   2 NAD + CoA + Mevalonic acid ⇌ 2 NADH + 2 H+ + HMG-CoA  (cytosol)
   Genes: 1423775_._4_._peg_._1610

Genes: 1423775_._4_._peg_._1960, 1423775_._4_._peg_._1962, 1423775_._4_._peg_._1963, 1423775_._4_._peg_._1150, 1423775_._4_._peg_._1610, 1423775_._4_._peg_._152, 1423775_._4_._peg_._1961, 1423775_._4_._peg_._202